SRR9220178.asm1 (Gibbons-Lab/2021_microbiome_course_data): Fatty acid activation
Organism: an organism or community that the file does not name
5 reactions and 3 genes.
The model file names no subsystems; reactions are grouped by the subsystem or pathway that their identifiers have in BiGG, VMH, KEGG or MetaCyc, so a group may be only a fragment of its pathway.

1. Fatty acid  CoA ligase  hexadecanoate, EC 6.2.1.3
   ATP + CoA + Hexadecanoate (n-C16:0) → AMP + Palmitoyl-CoA (n-C16:0CoA) + Diphosphate  (cytosol)
   Genes: k141_25_10 or k141_25_9 or k141_62_115
   Rhea 30751, 30752; KEGG R01280; MetaNetX MNXR99153

2. Fatty acid  CoA ligase  hexadecenoate
   ATP + CoA + Hexadecenoate (n-C16:1) → AMP + Hexadecenoyl-CoA (n-C16:1CoA) + Diphosphate  (cytosol)
   Genes: k141_25_10 or k141_25_9 or k141_62_115
   MetaNetX MNXR99156

3. Fatty acid  CoA ligase  octadecanoate, EC 6.2.1.3
   ATP + CoA + Octadecanoate (n-C18:0) → AMP + Diphosphate + Stearoyl-CoA (n-C18:0CoA)  (cytosol)
   Genes: k141_25_10
   Rhea 33615, 33616; MetaNetX MNXR99164

4. Fatty acid  CoA ligase  octadecenoate
   ATP + CoA + Octadecenoate (n-C18:1) → AMP + Octadecenoyl-CoA (n-C18:1CoA) + Diphosphate  (cytosol)
   Genes: k141_25_10 or k141_25_9 or k141_62_115
   MetaNetX MNXR99168

5. Fatty-acid--CoA ligase (octanoate), EC 6.2.1.3
   ATP + CoA + Octanoate (n-C8:0) → AMP + Octanoyl-CoA (n-C8:0CoA) + Diphosphate  (cytosol)
   Rhea 33631, 33632; MetaNetX MNXR99205